Model Exported from COBRA Toolbox (emilpaulitz/PCM): MetaCyc:Rubisco shunt
Organism: an organism or community that the file does not name
8 reactions and 57 genes.

1. 2-phospho-D-glycerate hydro-lyase (phosphoenolpyruvate-forming), EC 4.2.1.11
   2-Phosphoglycerate ⇌ H2O, water + Phosphoenolpyruvate  (chloroplast)
   Genes: CFC21_065649 or CFC21_071471 or CFC21_077499 or lcl_CM022223.1_prot_KAF7058635.1_2366 or lcl_CM022224.1_prot_KAF7065362.1_2561 or lcl_CM022225.1_prot_KAF7072356.1_2712

2. RuBisCO, EC 4.1.1.39
   H2O, water + CO2, carbon dioxide + Ribulose 1,5-bisphosphate → 2 H+, proton + 2 3-Phosphoglycerate + rubisco carboxylation/oxygenation constraint  (chloroplast)
   Genes: ((lcl_CM022225.1_prot_KAF7069867.1_120 or lcl_CM022225.1_prot_KAF7074983.1_5435 or rbcL_GeneID:803091_ribulose) and At1g67090) or ((lcl_CM022225.1_prot_KAF7069867.1_120 or lcl_CM022225.1_prot_KAF7074983.1_5435 or rbcL_GeneID:803091_ribulose) and At5g38410) or ((lcl_CM022225.1_prot_KAF7069867.1_120 or lcl_CM022225.1_prot_KAF7074983.1_5435 or rbcL_GeneID:803091_ribulose) and At5g38420) or ((lcl_CM022225.1_prot_KAF7069867.1_120 or lcl_CM022225.1_prot_KAF7074983.1_5435 or rbcL_GeneID:803091_ribulose) and At5g38430)
   KEGG R00024

3. D-Fructose 6-phosphate:D-glyceraldehyde-3-phosphate glycolaldehyde transferase, EC 2.2.1.1
   D-Fructose 6-phosphate + Glyceraldehyde 3-phosphate ⇌ 2 H+, proton + Xylulose 5-phosphate + Erythrose 4-phosphate  (chloroplast)
   Genes: CFC21_015108 or CFC21_015111 or CFC21_021391 or CFC21_027721 or CFC21_107034 or lcl_CM022220.1_prot_KAF7045923.1_5145 or lcl_CM022229.1_prot_KAF7093263.1_847 or lcl_CM022229.1_prot_KAF7093264.1_846 or lcl_CM022231.1_prot_KAF7106293.1_818

4. sedoheptulose-7-phosphate:D-glyceraldehyde-3-phosphate glyceronetransferase, EC 2.2.1.2
   2 H+, proton + Glyceraldehyde 3-phosphate + Sedoheptulose 7-phosphate ⇌ D-Fructose 6-phosphate + Erythrose 4-phosphate  (chloroplast)
   Genes: CFC21_037702 or CFC21_043651 or lcl_CM022217.1_prot_KAF7025530.1_5704 or lcl_CM022217.1_prot_KAF7025531.1_5703 or lcl_CM022218.1_prot_KAF7032484.1_6082 or lcl_CM022218.1_prot_KAF7032485.1_6081 or lcl_CM022219.1_prot_KAF7039569.1_5660 or lcl_CM022219.1_prot_KAF7039570.1_5659

5. Pyr kinase, EC 2.7.1.40
   Adenosine 5-diphosphate + Phosphoenolpyruvate + H+, proton → Adenosine 5-triphosphate + Pyruvate  (chloroplast)
   Genes: (At1g32440 and (lcl_CM022214.1_prot_KAF7001001.1_2936 or lcl_CM022215.1_prot_KAF7008410.1_3183 or lcl_CM022216.1_prot_KAF7015677.1_2983)) or ((lcl_CM022214.1_prot_KAF7001001.1_2936 or lcl_CM022215.1_prot_KAF7008410.1_3183 or lcl_CM022216.1_prot_KAF7015677.1_2983) and (lcl_CM022217.1_prot_KAF7023061.1_3115 or lcl_CM022217.1_prot_KAF7023062.1_3116 or lcl_CM022218.1_prot_KAF7030010.1_3530 or lcl_CM022218.1_prot_KAF7030011.1_3529 or lcl_CM022218.1_prot_KAF7030012.1_3531 or lcl_CM022218.1_prot_KAF7030014.1_3534 or lcl_CM022218.1_prot_KAF7030015.1_3533 or lcl_CM022218.1_prot_KAF7030016.1_3535 or lcl_CM022219.1_prot_KAF7037085.1_3099 or lcl_CM022219.1_prot_KAF7037086.1_3100))
   KEGG R00200

6. Ru5P kinase, EC 2.7.1.19
   Adenosine 5-triphosphate + Ribulose 5-phosphate → Adenosine 5-diphosphate + H+, proton + Ribulose 1,5-bisphosphate  (chloroplast)
   Genes: CFC21_084074 or CFC21_088833 or lcl_CM022226.1_prot_KAF7079911.1_3318 or lcl_CM022227.1_prot_KAF7085396.1_3768
   KEGG R01523

7. D-Ribulose-5-phosphate 3-epimerase, EC 5.1.3.1
   Ribulose 5-phosphate ⇌ Xylulose 5-phosphate  (chloroplast)
   Genes: CFC21_050973 or CFC21_062893 or lcl_CM022220.1_prot_KAF7041145.1_222 or lcl_CM022221.1_prot_KAF7050434.1_3624 or lcl_CM022222.1_prot_KAF7055354.1_3707

8. D-phosphoglycerate 2,3-phosphomutase, EC 5.4.2.11, 5.4.2.12
   2-Phosphoglycerate ⇌ 3-Phosphoglycerate  (chloroplast)
   Genes: lcl_CM022226.1_prot_KAF7080334.1_3764 or lcl_CM022226.1_prot_KAF7080339.1_3769 or lcl_CM022227.1_prot_KAF7085798.1_4188 or lcl_CM022228.1_prot_KAF7090964.1_3614